A KEGG organism pathway
Organism: Luteimonas sp. JM171 (Prokaryotes > Bacteria > other Gammaproteobacteria > Luteimonas)
Projected from a reference pathway through KEGG orthologs, so not all of it need apply to this organism.
Only part of this genome's gene assignments is listed here.

[Reactions]
- Sulfate => Adenylyl sulfate. ATP + Sulfate <=> Diphosphate + Adenylyl sulfate (R00529, EC 2.7.7.4). Catalysed by sulfate adenylyltransferase subunit 2: BGP89_07055.
- Hydrogen sulfide => L-Cysteine. O-Acetyl-L-serine + Hydrogen sulfide <=> L-Cysteine + Acetate (R00897, EC 2.5.1.47). Catalysed by cysteine synthase: BGP89_07575.

The pathway described above: Sulfur cycle - Luteimonas sp. JM171
KEGG pathway luj01320
Class: Pathway map
